beta-Alanine metabolism in Clostridioides difficile R20291
Subsystem of 645463.57 (emmamglass/PATHGENN), a genome-scale metabolic model of Clostridioides difficile R20291. It holds 4 reactions and 4 genes.
The model file names no subsystems; reactions are grouped by the subsystem or pathway that their identifiers have in BiGG, VMH, KEGG or MetaCyc, so a group may be only a fragment of its pathway.
Identifiers like psyt:DSAG12_01122 are KEGG genes, often of other species, which seem to stand in for this genome's matching genes.

1. Propanoyl-Coa:(Acceptor) 2,3-Oxidoreductase, EC 1.3.99.3
   Acrylyl-CoA + FADH2 → FAD + Propionyl-CoA  (cytosol)
   Genes: psyt:DSAG12_01122

2. 3-aminopropanal:NAD+ oxidoreductase, EC 1.2.1.-, 1.2.1.19, 1.2.1.3
   3-Aminopropanal + H2O + NAD ⇌ NADH + 2 H+ + beta-Alanine  (cytosol)
   Genes: cdc:CD196_2070

3. 3-Aminopropanoate:2-oxoglutarate aminotransferase, EC 2.6.1.19, 2.6.1.55
   2-Oxoglutarate + beta-Alanine ⇌ L-Glutamate + 3-Oxopropanoate  (cytosol)
   Genes: cdf:CD630_21580

4. Pantoate:Beta-Alanine Ligase (Amp-Forming), EC 6.3.2.1
   ATP + beta-Alanine + Pantoate → PPi + AMP + 2 H+ + PAN  (cytosol)
   Genes: cdc:CD196_1384